Metabolic pathways - Lonsdalea britannica (part 1 of 8)
KEGG pathway lbq01100
Organism: Lonsdalea britannica (Prokaryotes > Bacteria > Enterobacteria > Lonsdalea)
Projected from a reference pathway through KEGG orthologs, so not all of it need apply to this organism.
Class: Pathway map

## Fatty acid biosynthesis, elongation (module M00083, complete in this genome)
Step 1: Acetyl-[acyl-carrier protein] + Malonyl-[acyl-carrier protein] <=> Acetoacetyl-[acp]. Acetyl-[acyl-carrier protein] + Malonyl-[acyl-carrier protein] <=> Acetoacetyl-[acp] + CO2 + Acyl-carrier protein (R04355, EC 2.3.1.179, 2.3.1.41). Catalysed by 3-oxoacyl-[acyl-carrier-protein] synthase I: CKQ53_16915; 3-oxoacyl-[acyl-carrier-protein] synthase II: CKQ53_12235.
Step 2: Acetoacetyl-[acp] <=> (3R)-3-Hydroxybutanoyl-[acyl-carrier protein]. (3R)-3-Hydroxybutanoyl-[acyl-carrier protein] + NADP+ <=> Acetoacetyl-[acp] + NADPH + H+ (R04533, EC 1.1.1.100). Catalysed by 3-oxoacyl-[acyl-carrier protein] reductase: CKQ53_05980, fabG (CKQ53_12225), CKQ53_16375.
Step 3: (3R)-3-Hydroxybutanoyl-[acyl-carrier protein] <=> But-2-enoyl-[acyl-carrier protein]. (3R)-3-Hydroxybutanoyl-[acyl-carrier protein] <=> But-2-enoyl-[acyl-carrier protein] + H2O (R04428, EC 4.2.1.59). Catalysed by 3-hydroxyacyl-[acyl-carrier protein] dehydratase / trans-2-decenoyl-[acyl-carrier protein] isomerase: CKQ53_12090; 3-hydroxyacyl-[acyl-carrier-protein] dehydratase: fabZ (CKQ53_09235).
Step 4: But-2-enoyl-[acyl-carrier protein] <=> Butyryl-[acp]. Butyryl-[acp] + NAD+ <=> But-2-enoyl-[acyl-carrier protein] + NADH + H+ (R04429, EC 1.3.1.9). Catalysed by enoyl-[acyl-carrier protein] reductase I: CKQ53_12865. Alternatively: Butyryl-[acp] + NADP+ <=> But-2-enoyl-[acyl-carrier protein] + NADPH + H+ (R04430, EC 1.3.1.10). Catalysed by enoyl-[acyl-carrier protein] reductase I: CKQ53_12865.
Step 5: Butyryl-[acp] + Malonyl-[acyl-carrier protein] <=> 3-Oxohexanoyl-[acp]. Butyryl-[acp] + Malonyl-[acyl-carrier protein] <=> 3-Oxohexanoyl-[acp] + CO2 + Acyl-carrier protein (R04952, EC 2.3.1.179, 2.3.1.41). Catalysed by 3-oxoacyl-[acyl-carrier-protein] synthase I: CKQ53_16915; 3-oxoacyl-[acyl-carrier-protein] synthase II: CKQ53_12235.
Step 6: 3-Oxohexanoyl-[acp] <=> (3R)-3-Hydroxyhexanoyl-[acyl-carrier protein]. (3R)-3-Hydroxyhexanoyl-[acyl-carrier protein] + NADP+ <=> 3-Oxohexanoyl-[acp] + NADPH + H+ (R04953, EC 1.1.1.100). Catalysed by 3-oxoacyl-[acyl-carrier protein] reductase: CKQ53_05980, fabG, CKQ53_16375.
Step 7: (3R)-3-Hydroxyhexanoyl-[acyl-carrier protein] <=> trans-Hex-2-enoyl-[acp]. (3R)-3-Hydroxyhexanoyl-[acyl-carrier protein] <=> trans-Hex-2-enoyl-[acp] + H2O (R04954, EC 4.2.1.59). Catalysed by 3-hydroxyacyl-[acyl-carrier protein] dehydratase / trans-2-decenoyl-[acyl-carrier protein] isomerase: CKQ53_12090; 3-hydroxyacyl-[acyl-carrier-protein] dehydratase: fabZ.
Step 8: trans-Hex-2-enoyl-[acp] <=> Hexanoyl-[acp]. Hexanoyl-[acp] + NAD+ <=> trans-Hex-2-enoyl-[acp] + NADH + H+ (R04955, EC 1.3.1.9). Catalysed by enoyl-[acyl-carrier protein] reductase I: CKQ53_12865. Alternatively: Hexanoyl-[acp] + NADP+ <=> trans-Hex-2-enoyl-[acp] + NADPH + H+ (R04956, EC 1.3.1.10). Catalysed by enoyl-[acyl-carrier protein] reductase I: CKQ53_12865.
Step 9: Hexanoyl-[acp] + Malonyl-[acyl-carrier protein] <=> 3-Oxooctanoyl-[acp]. Hexanoyl-[acp] + Malonyl-[acyl-carrier protein] <=> 3-Oxooctanoyl-[acp] + CO2 + Acyl-carrier protein (R04957, EC 2.3.1.179, 2.3.1.41). Catalysed by 3-oxoacyl-[acyl-carrier-protein] synthase I: CKQ53_16915; 3-oxoacyl-[acyl-carrier-protein] synthase II: CKQ53_12235.
Step 10: 3-Oxooctanoyl-[acp] <=> (3R)-3-Hydroxyoctanoyl-[acyl-carrier protein]. (3R)-3-Hydroxyoctanoyl-[acyl-carrier protein] + NADP+ <=> 3-Oxooctanoyl-[acp] + NADPH + H+ (R04536, EC 1.1.1.100). Catalysed by 3-oxoacyl-[acyl-carrier protein] reductase: CKQ53_05980, fabG, CKQ53_16375.
Step 11: (3R)-3-Hydroxyoctanoyl-[acyl-carrier protein] <=> trans-Oct-2-enoyl-[acp]. (3R)-3-Hydroxyoctanoyl-[acyl-carrier protein] <=> trans-Oct-2-enoyl-[acp] + H2O (R04537, EC 4.2.1.59). Catalysed by 3-hydroxyacyl-[acyl-carrier protein] dehydratase / trans-2-decenoyl-[acyl-carrier protein] isomerase: CKQ53_12090; 3-hydroxyacyl-[acyl-carrier-protein] dehydratase: fabZ.
Step 12: trans-Oct-2-enoyl-[acp] <=> Octanoyl-[acp]. Octanoyl-[acp] + NAD+ <=> trans-Oct-2-enoyl-[acp] + NADH + H+ (R04958, EC 1.3.1.9). Catalysed by enoyl-[acyl-carrier protein] reductase I: CKQ53_12865. Alternatively: Octanoyl-[acp] + NADP+ <=> trans-Oct-2-enoyl-[acp] + NADPH + H+ (R04959, EC 1.3.1.10). Catalysed by enoyl-[acyl-carrier protein] reductase I: CKQ53_12865.
Step 13: Octanoyl-[acp] + Malonyl-[acyl-carrier protein] <=> 3-Oxodecanoyl-[acp]. Octanoyl-[acp] + Malonyl-[acyl-carrier protein] <=> 3-Oxodecanoyl-[acp] + CO2 + Acyl-carrier protein (R04960, EC 2.3.1.179, 2.3.1.41). Catalysed by 3-oxoacyl-[acyl-carrier-protein] synthase I: CKQ53_16915; 3-oxoacyl-[acyl-carrier-protein] synthase II: CKQ53_12235.
Step 14: 3-Oxodecanoyl-[acp] <=> (3R)-3-Hydroxydecanoyl-[acyl-carrier protein]. (3R)-3-Hydroxydecanoyl-[acyl-carrier protein] + NADP+ <=> 3-Oxodecanoyl-[acp] + NADPH (R04534, EC 1.1.1.100). Catalysed by 3-oxoacyl-[acyl-carrier protein] reductase: CKQ53_05980, fabG, CKQ53_16375.
Step 15: (3R)-3-Hydroxydecanoyl-[acyl-carrier protein] <=> trans-Dec-2-enoyl-[acp]. (3R)-3-Hydroxydecanoyl-[acyl-carrier protein] <=> trans-Dec-2-enoyl-[acp] + H2O (R04535, EC 4.2.1.59). Catalysed by 3-hydroxyacyl-[acyl-carrier protein] dehydratase / trans-2-decenoyl-[acyl-carrier protein] isomerase: CKQ53_12090; 3-hydroxyacyl-[acyl-carrier-protein] dehydratase: fabZ.
Step 16: trans-Dec-2-enoyl-[acp] <=> Decanoyl-[acp]. Decanoyl-[acp] + NAD+ <=> trans-Dec-2-enoyl-[acp] + NADH + H+ (R04961, EC 1.3.1.9). Catalysed by enoyl-[acyl-carrier protein] reductase I: CKQ53_12865. Alternatively: Decanoyl-[acp] + NADP+ <=> trans-Dec-2-enoyl-[acp] + NADPH + H+ (R04962, EC 1.3.1.10). Catalysed by enoyl-[acyl-carrier protein] reductase I: CKQ53_12865.
Step 17: Decanoyl-[acp] + Malonyl-[acyl-carrier protein] <=> 3-Oxododecanoyl-[acp]. Decanoyl-[acp] + Malonyl-[acyl-carrier protein] <=> 3-Oxododecanoyl-[acp] + CO2 + Acyl-carrier protein (R04963, EC 2.3.1.179, 2.3.1.41). Catalysed by 3-oxoacyl-[acyl-carrier-protein] synthase I: CKQ53_16915; 3-oxoacyl-[acyl-carrier-protein] synthase II: CKQ53_12235.
Step 18: 3-Oxododecanoyl-[acp] <=> (3R)-3-Hydroxydodecanoyl-[acyl-carrier protein]. (3R)-3-Hydroxydodecanoyl-[acyl-carrier protein] + NADP+ <=> 3-Oxododecanoyl-[acp] + NADPH + H+ (R04964, EC 1.1.1.100). Catalysed by 3-oxoacyl-[acyl-carrier protein] reductase: CKQ53_05980, fabG, CKQ53_16375.
Step 19: (3R)-3-Hydroxydodecanoyl-[acyl-carrier protein] <=> trans-Dodec-2-enoyl-[acp]. (3R)-3-Hydroxydodecanoyl-[acyl-carrier protein] <=> trans-Dodec-2-enoyl-[acp] + H2O (R04965, EC 4.2.1.59). Catalysed by 3-hydroxyacyl-[acyl-carrier protein] dehydratase / trans-2-decenoyl-[acyl-carrier protein] isomerase: CKQ53_12090; 3-hydroxyacyl-[acyl-carrier-protein] dehydratase: fabZ.
Step 20: trans-Dodec-2-enoyl-[acp] <=> Dodecanoyl-[acyl-carrier protein]. Dodecanoyl-[acyl-carrier protein] + NAD+ <=> trans-Dodec-2-enoyl-[acp] + NADH + H+ (R04724, EC 1.3.1.9). Catalysed by enoyl-[acyl-carrier protein] reductase I: CKQ53_12865. Alternatively: Dodecanoyl-[acyl-carrier protein] + NADP+ <=> trans-Dodec-2-enoyl-[acp] + NADPH + H+ (R04725, EC 1.3.1.10). Catalysed by enoyl-[acyl-carrier protein] reductase I: CKQ53_12865.
Step 21: Dodecanoyl-[acyl-carrier protein] + Malonyl-[acyl-carrier protein] <=> 3-Oxotetradecanoyl-[acp]. Dodecanoyl-[acyl-carrier protein] + Malonyl-[acyl-carrier protein] <=> 3-Oxotetradecanoyl-[acp] + CO2 + Acyl-carrier protein (R04726, EC 2.3.1.179, 2.3.1.41). Catalysed by 3-oxoacyl-[acyl-carrier-protein] synthase I: CKQ53_16915; 3-oxoacyl-[acyl-carrier-protein] synthase II: CKQ53_12235.
Step 22: 3-Oxotetradecanoyl-[acp] <=> (3R)-3-Hydroxytetradecanoyl-[acyl-carrier protein]. (3R)-3-Hydroxytetradecanoyl-[acyl-carrier protein] + NADP+ <=> 3-Oxotetradecanoyl-[acp] + NADPH + H+ (R04566, EC 1.1.1.100). Catalysed by 3-oxoacyl-[acyl-carrier protein] reductase: CKQ53_05980, fabG, CKQ53_16375.
Step 23: (3R)-3-Hydroxytetradecanoyl-[acyl-carrier protein] <=> trans-Tetradec-2-enoyl-[acp]. (3R)-3-Hydroxytetradecanoyl-[acyl-carrier protein] <=> trans-Tetradec-2-enoyl-[acp] + H2O (R04568, EC 4.2.1.59). Catalysed by 3-hydroxyacyl-[acyl-carrier protein] dehydratase / trans-2-decenoyl-[acyl-carrier protein] isomerase: CKQ53_12090; 3-hydroxyacyl-[acyl-carrier-protein] dehydratase: fabZ.
Step 24: trans-Tetradec-2-enoyl-[acp] <=> Tetradecanoyl-[acp]. Tetradecanoyl-[acp] + NAD+ <=> trans-Tetradec-2-enoyl-[acp] + NADH + H+ (R04966, EC 1.3.1.9). Catalysed by enoyl-[acyl-carrier protein] reductase I: CKQ53_12865. Alternatively: Tetradecanoyl-[acp] + NADP+ <=> trans-Tetradec-2-enoyl-[acp] + NADPH + H+ (R04967, EC 1.3.1.10). Catalysed by enoyl-[acyl-carrier protein] reductase I: CKQ53_12865.
Step 25: Tetradecanoyl-[acp] + Malonyl-[acyl-carrier protein] <=> 3-Oxohexadecanoyl-[acp]. Tetradecanoyl-[acp] + Malonyl-[acyl-carrier protein] <=> 3-Oxohexadecanoyl-[acp] + CO2 + Acyl-carrier protein (R04968, EC 2.3.1.179, 2.3.1.41). Catalysed by 3-oxoacyl-[acyl-carrier-protein] synthase I: CKQ53_16915; 3-oxoacyl-[acyl-carrier-protein] synthase II: CKQ53_12235.
Step 26: 3-Oxohexadecanoyl-[acp] <=> (3R)-3-Hydroxypalmitoyl-[acyl-carrier protein]. (3R)-3-Hydroxypalmitoyl-[acyl-carrier protein] + NADP+ <=> 3-Oxohexadecanoyl-[acp] + NADPH + H+ (R04543, EC 1.1.1.100). Catalysed by 3-oxoacyl-[acyl-carrier protein] reductase: CKQ53_05980, fabG, CKQ53_16375.
Step 27: (3R)-3-Hydroxypalmitoyl-[acyl-carrier protein] <=> trans-Hexadec-2-enoyl-[acp]. (3R)-3-Hydroxypalmitoyl-[acyl-carrier protein] <=> trans-Hexadec-2-enoyl-[acp] + H2O (R04544, EC 4.2.1.59). Catalysed by 3-hydroxyacyl-[acyl-carrier protein] dehydratase / trans-2-decenoyl-[acyl-carrier protein] isomerase: CKQ53_12090; 3-hydroxyacyl-[acyl-carrier-protein] dehydratase: fabZ.
Step 28: trans-Hexadec-2-enoyl-[acp] <=> Hexadecanoyl-[acp]. Hexadecanoyl-[acp] + NAD+ <=> trans-Hexadec-2-enoyl-[acp] + NADH + H+ (R04969, EC 1.3.1.9). Catalysed by enoyl-[acyl-carrier protein] reductase I: CKQ53_12865. Alternatively: Hexadecanoyl-[acp] + NADP+ <=> trans-Hexadec-2-enoyl-[acp] + NADPH + H+ (R04970, EC 1.3.1.10). Catalysed by enoyl-[acyl-carrier protein] reductase I: CKQ53_12865.

## Tetrahydrofolate biosynthesis, GTP => THF (module M00126, complete in this genome)
Step 1: GTP <=> Formamidopyrimidine nucleoside triphosphate. GTP + H2O <=> Formamidopyrimidine nucleoside triphosphate (R00428, EC 3.5.4.16). Catalysed by GTP cyclohydrolase IA: CKQ53_15510.
Step 2: Formamidopyrimidine nucleoside triphosphate <=> 2,5-Diaminopyrimidine nucleoside triphosphate. Formamidopyrimidine nucleoside triphosphate + H2O <=> 2,5-Diaminopyrimidine nucleoside triphosphate + Formate (R05046, EC 3.5.4.16). Catalysed by GTP cyclohydrolase IA: CKQ53_15510.
Step 3: 2,5-Diaminopyrimidine nucleoside triphosphate <=> 2,5-Diamino-6-(5'-triphosphoryl-3',4'-trihydroxy-2'-oxopentyl)-amino-4-oxopyrimidine (R05048, EC 3.5.4.16). Catalysed by GTP cyclohydrolase IA: CKQ53_15510.
Step 4: 2,5-Diamino-6-(5'-triphosphoryl-3',4'-trihydroxy-2'-oxopentyl)-amino-4-oxopyrimidine <=> 7,8-Dihydroneopterin 3'-triphosphate. 7,8-Dihydroneopterin 3'-triphosphate + H2O <=> 2,5-Diamino-6-(5'-triphosphoryl-3',4'-trihydroxy-2'-oxopentyl)-amino-4-oxopyrimidine (R04639, EC 3.5.4.16). Catalysed by GTP cyclohydrolase IA: CKQ53_15510.
Step 5: 7,8-Dihydroneopterin 3'-triphosphate <=> Dihydroneopterin phosphate. 7,8-Dihydroneopterin 3'-triphosphate + H2O <=> Dihydroneopterin phosphate + Diphosphate (R04638, EC 3.6.1.67). Catalysed by dihydroneopterin triphosphate diphosphatase: CKQ53_14895.
Step 6: Dihydroneopterin phosphate <=> 7,8-Dihydroneopterin. Reaction R04621. No gene is listed for this step.
  Alternative to steps 5-6: 7,8-Dihydroneopterin 3'-triphosphate <=> 7,8-Dihydroneopterin. 7,8-Dihydroneopterin 3'-triphosphate + 3 H2O <=> 7,8-Dihydroneopterin + 3 Orthophosphate (R04620, EC 3.1.3.1). Catalysed by alkaline phosphatase: CKQ53_03830.
Step 7: 7,8-Dihydroneopterin <=> 6-(Hydroxymethyl)-7,8-dihydropterin. 7,8-Dihydroneopterin <=> Glycolaldehyde + 6-(Hydroxymethyl)-7,8-dihydropterin (R03504, EC 4.1.2.25). Catalysed by 7,8-dihydroneopterin aldolase/epimerase/oxygenase: folB (CKQ53_01905).
Step 8: 6-(Hydroxymethyl)-7,8-dihydropterin <=> 6-Hydroxymethyl-7,8-dihydropterin diphosphate. ATP + 6-(Hydroxymethyl)-7,8-dihydropterin <=> AMP + 6-Hydroxymethyl-7,8-dihydropterin diphosphate (R03503, EC 2.7.6.3). Catalysed by 2-amino-4-hydroxy-6-hydroxymethyldihydropteridine diphosphokinase: folK (CKQ53_00495).
Step 9: From the product of step 7: 6-(Hydroxymethyl)-7,8-dihydropterin <=> Dihydropteroate. 6-(Hydroxymethyl)-7,8-dihydropterin + 4-Aminobenzoate <=> Dihydropteroate + H2O (R03066, EC 2.5.1.15). Catalysed by dihydropteroate synthase: CKQ53_07900.
Step 10: From the product of step 8: 6-Hydroxymethyl-7,8-dihydropterin diphosphate <=> Dihydropteroate. 6-Hydroxymethyl-7,8-dihydropterin diphosphate + 4-Aminobenzoate <=> Diphosphate + Dihydropteroate (R03067, EC 2.5.1.15). Catalysed by dihydropteroate synthase: CKQ53_07900.
Step 11: Dihydropteroate <=> Dihydrofolate. ATP + Dihydropteroate + L-Glutamate <=> ADP + Orthophosphate + Dihydrofolate (R02237, EC 6.3.2.12, 6.3.2.17). Catalysed by dihydrofolate synthase / folylpolyglutamate synthase: CKQ53_16880.
Step 12: Dihydrofolate <=> Tetrahydrofolate. Tetrahydrofolate + NAD+ <=> Dihydrofolate + NADH + H+ (R00936, EC 1.5.1.3). Catalysed by dihydrofolate reductase: folA (CKQ53_02660). Alternatively: Tetrahydrofolate + NADP+ <=> Dihydrofolate + NADPH + H+ (R00939, EC 1.5.1.3). Catalysed by dihydrofolate reductase: folA.

## Citrate cycle (TCA cycle, Krebs cycle) (module M00009, complete in this genome)
Step 1: Acetyl-CoA + Oxaloacetate <=> Citrate. Citrate + CoA <=> Acetyl-CoA + H2O + Oxaloacetate (R00351, EC 2.3.3.1). Catalysed by citrate synthase: CKQ53_03805, CKQ53_10535.
Step 2: Citrate <=> Isocitrate. Citrate <=> cis-Aconitate + H2O (R01325, EC 4.2.1.3). Catalysed by aconitate hydratase 2 / 2-methylisocitrate dehydratase: acnB (CKQ53_02290); aconitate hydratase A / 2-methylisocitrate dehydratase: acnA (CKQ53_12790). Then: Isocitrate <=> cis-Aconitate + H2O (R01900, EC 4.2.1.3). Catalysed by aconitate hydratase 2 / 2-methylisocitrate dehydratase: acnB; aconitate hydratase A / 2-methylisocitrate dehydratase: acnA. Alternatively: Citrate <=> Isocitrate (R01324, EC 4.2.1.3). Catalysed by aconitate hydratase 2 / 2-methylisocitrate dehydratase: acnB; aconitate hydratase A / 2-methylisocitrate dehydratase: acnA.
Step 3: Isocitrate <=> 2-Oxoglutarate. Isocitrate + NADP+ <=> Oxalosuccinate + NADPH + H+ (R01899, EC 1.1.1.42). Catalysed by isocitrate dehydrogenase: CKQ53_14635. Then: Oxalosuccinate <=> 2-Oxoglutarate + CO2 (R00268, EC 1.1.1.42). Catalysed by isocitrate dehydrogenase: CKQ53_14635. Alternatively: Isocitrate + NADP+ <=> 2-Oxoglutarate + CO2 + NADPH + H+ (R00267, EC 1.1.1.42). Catalysed by isocitrate dehydrogenase: CKQ53_14635.
Step 4: 2-Oxoglutarate + Enzyme N6-(lipoyl)lysine => [Dihydrolipoyllysine-residue succinyltransferase] S-succinyldihydrolipoyllysine. 2-Oxoglutarate + Thiamin diphosphate <=> 3-Carboxy-1-hydroxypropyl-ThPP + CO2 (R00621, EC 1.2.4.2). Catalysed by 2-oxoglutarate dehydrogenase E1 component: sucA (CKQ53_10560). Then: 3-Carboxy-1-hydroxypropyl-ThPP + Enzyme N6-(lipoyl)lysine <=> [Dihydrolipoyllysine-residue succinyltransferase] S-succinyldihydrolipoyllysine + Thiamin diphosphate (R03316, EC 1.2.4.2). Catalysed by 2-oxoglutarate dehydrogenase E1 component: sucA. Alternatively: 2-Oxoglutarate + Enzyme N6-(lipoyl)lysine <=> [Dihydrolipoyllysine-residue succinyltransferase] S-succinyldihydrolipoyllysine + CO2 (R01700, EC 1.2.4.2). Catalysed by 2-oxoglutarate dehydrogenase E1 component: sucA.
Step 5: [Dihydrolipoyllysine-residue succinyltransferase] S-succinyldihydrolipoyllysine => Succinyl-CoA + Enzyme N6-(dihydrolipoyl)lysine. Succinyl-CoA + Enzyme N6-(dihydrolipoyl)lysine <=> CoA + [Dihydrolipoyllysine-residue succinyltransferase] S-succinyldihydrolipoyllysine (R02570, EC 2.3.1.61). Catalysed by 2-oxoglutarate dehydrogenase E2 component (dihydrolipoamide succinyltransferase): CKQ53_10565.
Step 6: Enzyme N6-(dihydrolipoyl)lysine <=> Enzyme N6-(lipoyl)lysine. Enzyme N6-(dihydrolipoyl)lysine + NAD+ <=> Enzyme N6-(lipoyl)lysine + NADH + H+ (R07618, EC 1.8.1.4). Catalysed by dihydrolipoyl dehydrogenase: lpdA (CKQ53_02315).
Step 7: Succinyl-CoA <=> Succinate. ATP + Succinate + CoA <=> ADP + Orthophosphate + Succinyl-CoA (R00405, EC 6.2.1.5). Catalysed by succinyl-CoA synthetase alpha subunit: CKQ53_10575; succinyl-CoA synthetase beta subunit: CKQ53_10570.
Step 8: Succinate <=> Fumarate. Quinone + Succinate <=> Hydroquinone + Fumarate (R02164, EC 1.3.5.1). Catalysed by succinate dehydrogenase flavoprotein subunit: CKQ53_10550; succinate dehydrogenase iron-sulfur subunit: sdhB (CKQ53_10555); succinate dehydrogenase cytochrome b subunit: CKQ53_10540; succinate dehydrogenase membrane anchor subunit: sdhD (CKQ53_10545); succinate dehydrogenase flavoprotein subunit: CKQ53_03245; succinate dehydrogenase iron-sulfur subunit: CKQ53_03250; succinate dehydrogenase subunit C: CKQ53_03255; succinate dehydrogenase subunit D: CKQ53_03260.
Step 9: Fumarate <=> (S)-Malate. (S)-Malate <=> Fumarate + H2O (R01082, EC 4.2.1.2). Catalysed by fumarate hydratase, class I: CKQ53_08635; fumarate hydratase, class II: fumC (CKQ53_13695).
Step 10: (S)-Malate <=> Oxaloacetate. (S)-Malate + NAD+ <=> Oxaloacetate + NADH + H+ (R00342, EC 1.1.1.37). Catalysed by malate dehydrogenase: CKQ53_07830. Alternatively: (S)-Malate + Quinone <=> Oxaloacetate + Hydroquinone (R00361, EC 1.1.5.4). Catalysed by malate dehydrogenase (quinone): mqo (CKQ53_16990).

## Pentose phosphate pathway (Pentose phosphate cycle) (module M00004, complete in this genome)
Step 1: beta-D-Glucose 6-phosphate <=> D-Glucono-1,5-lactone 6-phosphate. beta-D-Glucose 6-phosphate + NADP+ <=> D-Glucono-1,5-lactone 6-phosphate + NADPH + H+ (R02736, EC 1.1.1.363, 1.1.1.49). Catalysed by glucose-6-phosphate 1-dehydrogenase: zwf (CKQ53_14830). Alternatively: beta-D-Glucose 6-phosphate + NAD+ <=> D-Glucono-1,5-lactone 6-phosphate + NADH + H+ (R10907, EC 1.1.1.363). Catalysed by glucose-6-phosphate 1-dehydrogenase: zwf.
Step 2: D-Glucono-1,5-lactone 6-phosphate <=> 6-Phospho-D-gluconate. D-Glucono-1,5-lactone 6-phosphate + H2O <=> 6-Phospho-D-gluconate (R02035, EC 3.1.1.31). Catalysed by 6-phosphogluconolactonase: CKQ53_10715.
Step 3: 6-Phospho-D-gluconate <=> D-Ribulose 5-phosphate. 6-Phospho-D-gluconate + NADP+ <=> D-Ribulose 5-phosphate + CO2 + NADPH + H+ (R01528, EC 1.1.1.44). Catalysed by 6-phosphogluconate dehydrogenase: CKQ53_10860. Alternatively: 6-Phospho-D-gluconate + NAD+ <=> D-Ribulose 5-phosphate + CO2 + NADH + H+ (R10221, EC 1.1.1.343). Catalysed by 6-phosphogluconate dehydrogenase: CKQ53_10860.
Step 4: D-Ribulose 5-phosphate <=> D-Xylulose 5-phosphate (R01529, EC 5.1.3.1). Catalysed by ribulose-phosphate 3-epimerase: CKQ53_03695.
Step 5: From the product of step 3: D-Ribulose 5-phosphate <=> D-Ribose 5-phosphate. D-Ribose 5-phosphate <=> D-Ribulose 5-phosphate (R01056, EC 5.3.1.6). Catalysed by ribose 5-phosphate isomerase A: CKQ53_02880.
Step 6: D-Ribose 5-phosphate + D-Xylulose 5-phosphate <=> Sedoheptulose 7-phosphate + D-Glyceraldehyde 3-phosphate. Sedoheptulose 7-phosphate + D-Glyceraldehyde 3-phosphate <=> D-Ribose 5-phosphate + D-Xylulose 5-phosphate (R01641, EC 2.2.1.1). Catalysed by transketolase: tkt (CKQ53_02925).
Step 7: Sedoheptulose 7-phosphate + D-Glyceraldehyde 3-phosphate <=> D-Erythrose 4-phosphate + D-Fructose 6-phosphate (R08575, EC 2.2.1.2). Catalysed by transaldolase: tal (CKQ53_02765), tal (CKQ53_08535).
Step 8: D-Erythrose 4-phosphate + D-Xylulose 5-phosphate <=> D-Fructose 6-phosphate + D-Glyceraldehyde 3-phosphate. D-Fructose 6-phosphate + D-Glyceraldehyde 3-phosphate <=> D-Erythrose 4-phosphate + D-Xylulose 5-phosphate (R01067, EC 2.2.1.1). Catalysed by transketolase: tkt.
Step 9: D-Fructose 6-phosphate <=> alpha-D-Glucose 6-phosphate. alpha-D-Glucose 6-phosphate <=> D-Fructose 6-phosphate (R13199, EC 5.3.1.9). Catalysed by glucose-6-phosphate isomerase: CKQ53_03285.
Step 10: alpha-D-Glucose 6-phosphate <=> beta-D-Glucose 6-phosphate (R02739, EC 5.1.3.15, 5.3.1.9). Catalysed by glucose-6-phosphate 1-epimerase: CKQ53_14320; glucose-6-phosphate isomerase: CKQ53_03285.

## Valine/isoleucine biosynthesis, pyruvate => valine / 2-oxobutanoate => isoleucine (module M00019, complete in this genome)
Step 1: Pyruvate <=> (S)-2-Acetolactate. (S)-2-Acetolactate + CO2 <=> 2 Pyruvate (R00226, EC 2.2.1.6). Catalysed by acetolactate synthase I/II/III large subunit: ilvB (CKQ53_02560), CKQ53_04270, CKQ53_08105, CKQ53_16155; acetolactate synthase I/III small subunit: CKQ53_02565; acetolactate synthase II small subunit: CKQ53_04265.
Step 2: (S)-2-Acetolactate <=> 3-Hydroxy-3-methyl-2-oxobutanoic acid (R05071, EC 1.1.1.86). Catalysed by ketol-acid reductoisomerase: CKQ53_04235.
Step 3: 3-Hydroxy-3-methyl-2-oxobutanoic acid => (R)-2,3-Dihydroxy-3-methylbutanoate. (R)-2,3-Dihydroxy-3-methylbutanoate + NADP+ <=> 3-Hydroxy-3-methyl-2-oxobutanoic acid + NADPH + H+ (R04440, EC 1.1.1.86). Catalysed by ketol-acid reductoisomerase: CKQ53_04235.
  Alternative to steps 2-3: (S)-2-Acetolactate => (R)-2,3-Dihydroxy-3-methylbutanoate. (R)-2,3-Dihydroxy-3-methylbutanoate + NADP+ <=> (S)-2-Acetolactate + NADPH + H+ (R04439, EC 1.1.1.86). Catalysed by ketol-acid reductoisomerase: CKQ53_04235.
Step 4: (R)-2,3-Dihydroxy-3-methylbutanoate <=> 3-Methyl-2-oxobutanoic acid. (R)-2,3-Dihydroxy-3-methylbutanoate <=> 3-Methyl-2-oxobutanoic acid + H2O (R04441, EC 4.2.1.9). Catalysed by dihydroxy-acid dehydratase: CKQ53_04255.
Step 5: 3-Methyl-2-oxobutanoic acid <=> L-Valine. L-Valine + 2-Oxoglutarate <=> 3-Methyl-2-oxobutanoic acid + L-Glutamate (R01214, EC 2.6.1.42). Catalysed by branched-chain amino acid aminotransferase: CKQ53_04260.
Step 6: New starting compound: 2-Oxobutanoate <=> (S)-2-Aceto-2-hydroxybutanoate. Pyruvate + 2-Oxobutanoate <=> (S)-2-Aceto-2-hydroxybutanoate + CO2 (R08648, EC 2.2.1.6). Catalysed by acetolactate synthase I/II/III large subunit: ilvB, CKQ53_04270, CKQ53_08105, CKQ53_16155; acetolactate synthase I/III small subunit: CKQ53_02565; acetolactate synthase II small subunit: CKQ53_04265.
Step 7: (S)-2-Aceto-2-hydroxybutanoate <=> (R)-3-Hydroxy-3-methyl-2-oxopentanoate (R05069, EC 1.1.1.86). Catalysed by ketol-acid reductoisomerase: CKQ53_04235.
Step 8: (R)-3-Hydroxy-3-methyl-2-oxopentanoate => (R)-2,3-Dihydroxy-3-methylpentanoate. (R)-2,3-Dihydroxy-3-methylpentanoate + NADP+ <=> (R)-3-Hydroxy-3-methyl-2-oxopentanoate + NADPH + H+ (R05068, EC 1.1.1.86). Catalysed by ketol-acid reductoisomerase: CKQ53_04235.
Step 9: (R)-2,3-Dihydroxy-3-methylpentanoate <=> (S)-3-Methyl-2-oxopentanoic acid. (R)-2,3-Dihydroxy-3-methylpentanoate <=> (S)-3-Methyl-2-oxopentanoic acid + H2O (R05070, EC 4.2.1.9). Catalysed by dihydroxy-acid dehydratase: CKQ53_04255.
Step 10: (S)-3-Methyl-2-oxopentanoic acid <=> L-Isoleucine. L-Isoleucine + 2-Oxoglutarate <=> (S)-3-Methyl-2-oxopentanoic acid + L-Glutamate (R02199, EC 2.6.1.42). Catalysed by branched-chain amino acid aminotransferase: CKQ53_04260.

## Methionine salvage pathway (module M00034, complete in this genome)
Step 1: L-Methionine <=> S-Adenosyl-L-methionine. Orthophosphate + Diphosphate + S-Adenosyl-L-methionine <=> ATP + L-Methionine + H2O (R00177, EC 2.5.1.6). Catalysed by S-adenosylmethionine synthetase: metK (CKQ53_02940).
Step 2: S-Adenosyl-L-methionine <=> S-Adenosylmethioninamine. S-Adenosyl-L-methionine + H+ <=> S-Adenosylmethioninamine + CO2 (R00178, EC 4.1.1.50). Catalysed by S-adenosylmethionine decarboxylase: CKQ53_00570.
Step 3: S-Adenosylmethioninamine <=> 5'-Methylthioadenosine. S-Adenosylmethioninamine + Putrescine <=> 5'-Methylthioadenosine + Spermidine (R01920, EC 2.5.1.16). Catalysed by spermidine synthase: CKQ53_00565.
Step 4: 5'-Methylthioadenosine <=> 5-Methylthio-D-ribose. 5'-Methylthioadenosine + H2O <=> Adenine + 5-Methylthio-D-ribose (R01401, EC 3.2.2.9). Catalysed by adenosylhomocysteine nucleosidase: mtnN (CKQ53_00430).
Step 5: 5-Methylthio-D-ribose <=> S-Methyl-5-thio-D-ribose 1-phosphate. ATP + 5-Methylthio-D-ribose <=> ADP + S-Methyl-5-thio-D-ribose 1-phosphate (R04143, EC 2.7.1.100). Catalysed by 5-methylthioribose kinase: CKQ53_01460.
  Alternative to steps 4-5: 5'-Methylthioadenosine <=> S-Methyl-5-thio-D-ribose 1-phosphate. 5'-Methylthioadenosine + Orthophosphate <=> Adenine + S-Methyl-5-thio-D-ribose 1-phosphate (R01402, EC 2.4.2.28). Catalysed by purine-nucleoside/S-methyl-5'-thioadenosine phosphorylase / adenosine deaminase: CKQ53_00940.
Step 6: S-Methyl-5-thio-D-ribose 1-phosphate <=> S-Methyl-5-thio-D-ribulose 1-phosphate (R04420, EC 5.3.1.23). Catalysed by methylthioribose-1-phosphate isomerase: mtnA (CKQ53_01465).
Step 7: S-Methyl-5-thio-D-ribulose 1-phosphate <=> 2,3-Diketo-5-methylthiopentyl-1-phosphate. S-Methyl-5-thio-D-ribulose 1-phosphate <=> 2,3-Diketo-5-methylthiopentyl-1-phosphate + H2O (R07392, EC 4.2.1.109). Catalysed by methylthioribulose-1-phosphate dehydratase: CKQ53_01480.
Step 8: 2,3-Diketo-5-methylthiopentyl-1-phosphate <=> 2-Hydroxy-3-keto-5-methylthiopentenyl-1-phosphate. Reaction R07393. No gene is listed for this step.
Step 9: 2-Hydroxy-3-keto-5-methylthiopentenyl-1-phosphate <=> 1,2-Dihydroxy-5-(methylthio)pent-1-en-3-one. Reaction R07394. No gene is listed for this step.
  Alternative to steps 8-9: 2,3-Diketo-5-methylthiopentyl-1-phosphate <=> 1,2-Dihydroxy-5-(methylthio)pent-1-en-3-one. 2,3-Diketo-5-methylthiopentyl-1-phosphate + H2O <=> 1,2-Dihydroxy-5-(methylthio)pent-1-en-3-one + Orthophosphate (R07395, EC 3.1.3.77). Catalysed by enolase-phosphatase E1: mtnC (CKQ53_01475).
Step 10: 1,2-Dihydroxy-5-(methylthio)pent-1-en-3-one <=> 4-Methylthio-2-oxobutanoic acid. 1,2-Dihydroxy-5-(methylthio)pent-1-en-3-one + Oxygen <=> 4-Methylthio-2-oxobutanoic acid + Formate (R07364, EC 1.13.11.54). Catalysed by 1,2-dihydroxy-3-keto-5-methylthiopentene dioxygenase: CKQ53_01470.
Step 11: 4-Methylthio-2-oxobutanoic acid <=> L-Methionine. 4-Methylthio-2-oxobutanoic acid + L-Glutamate <=> L-Methionine + 2-Oxoglutarate (R07396, EC 2.6.1.57). Catalysed by aromatic-amino-acid transaminase: CKQ53_02220.

## Heme biosynthesis, plants and bacteria, glutamate => heme (module M00121, complete in this genome)
Step 1: L-Glutamate <=> L-Glutamyl-tRNA(Glu). tRNA(Glu) + L-Glutamate + ATP <=> L-Glutamyl-tRNA(Glu) + Diphosphate + AMP (R05578, EC 6.1.1.17). Catalysed by glutamyl-tRNA synthetase: gltX (CKQ53_00190), gltX (CKQ53_18015).
Step 2: L-Glutamyl-tRNA(Glu) <=> (S)-4-Amino-5-oxopentanoate. L-Glutamyl-tRNA(Glu) + NADPH + H+ <=> (S)-4-Amino-5-oxopentanoate + tRNA(Glu) + NADP+ (R04109, EC 1.2.1.70). Catalysed by glutamyl-tRNA reductase: CKQ53_13930.
Step 3: (S)-4-Amino-5-oxopentanoate <=> 5-Aminolevulinate. 5-Aminolevulinate <=> (S)-4-Amino-5-oxopentanoate (R02272, EC 5.4.3.8). Catalysed by glutamate-1-semialdehyde 2,1-aminomutase: hemL (CKQ53_00440).
Step 4: 5-Aminolevulinate <=> Porphobilinogen. 2 5-Aminolevulinate <=> Porphobilinogen + 2 H2O (R00036, EC 4.2.1.24). Catalysed by porphobilinogen synthase: CKQ53_06065.
Step 5: Porphobilinogen <=> Hydroxymethylbilane. 4 Porphobilinogen + H2O <=> Hydroxymethylbilane + 4 Ammonia (R00084, EC 2.5.1.61). Catalysed by hydroxymethylbilane synthase: CKQ53_03980.
Step 6: Hydroxymethylbilane <=> Uroporphyrinogen III. Hydroxymethylbilane <=> Uroporphyrinogen III + H2O (R03165, EC 4.2.1.75). Catalysed by uroporphyrinogen-III synthase: CKQ53_03985.
Step 7: Uroporphyrinogen III <=> Coproporphyrinogen III. Uroporphyrinogen III <=> Coproporphyrinogen III + 4 CO2 (R03197, EC 4.1.1.37). Catalysed by uroporphyrinogen decarboxylase: CKQ53_06260.
Step 8: Coproporphyrinogen III <=> Protoporphyrinogen IX. Coproporphyrinogen III + Oxygen <=> Protoporphyrinogen IX + 2 CO2 + 2 H2O (R03220, EC 1.3.3.3). Catalysed by coproporphyrinogen III oxidase: CKQ53_08545. Alternatively: Coproporphyrinogen III + 2 S-Adenosyl-L-methionine <=> Protoporphyrinogen IX + 2 CO2 + 2 L-Methionine + 2 5'-Deoxyadenosine (R06895, EC 1.3.98.3). Catalysed by oxygen-independent coproporphyrinogen III oxidase: CKQ53_00870, hemN (CKQ53_04920).
Step 9: Protoporphyrinogen IX <=> Protoporphyrin. Protoporphyrinogen IX + 3 Quinone <=> Protoporphyrin + 3 Hydroquinone (R09489, EC 1.3.5.3). Catalysed by menaquinone-dependent protoporphyrinogen oxidase: CKQ53_06100.
Step 10: Protoporphyrin <=> Heme. Protoporphyrin + Fe2+ <=> Heme + 2 H+ (R00310, EC 4.98.1.1). Catalysed by protoporphyrin/coproporphyrin ferrochelatase: CKQ53_09880.
